Amino Sugar and Nucleotide Sugar Metabolism II (SMP0432575)

Organism: Campylobacter gracilis RM3268
Category: Metabolite Pathway / Metabolic
Propagated by homology from SMP0000906

Summary:
The synthesis of amino sugars and nucleotide sugars starts with the phosphorylation of N-Acetylmuramic acid (MurNac) through its transport from the periplasmic space to the cytoplasm. Once in the cytoplasm, MurNac and water undergo a reversible reaction through a N-acetylmuramic acid 6-phosphate etherase, producing a D-lactic acid and N-Acetyl-D-Glucosamine 6-phosphate. This latter compound can also be introduced into the cytoplasm through a phosphorylating PTS permase in the inner membrane that allows for the transport of N-Acetyl-D-glucosamine from the periplasmic space. N-Acetyl-D-Glucosamine 6-phosphate can also be obtained from chitin dependent reactions. Chitin is hydrated through a bifunctional chitinase to produce chitobiose. This in turn gets hydrated by a beta-hexosaminidase to produce N-acetyl-D-glucosamine. The latter undergoes an atp dependent phosphorylation leading to the production of N-Acetyl-D-Glucosamine 6-phosphate. N-Acetyl-D-Glucosamine 6-phosphate is then be deacetylated in order to produce Glucosamine 6-phosphate through a N-acetylglucosamine-6-phosphate deacetylase. This compound can either be isomerized or deaminated into Beta-D-fructofuranose 6-phosphate through a glucosamine-fructose-6-phosphate aminotransferase and a glucosamine-6-phosphate deaminase respectively. Glucosamine 6-phosphate undergoes a reversible reaction to glucosamine 1 phosphate through a phosphoglucosamine mutase. This compound is then acetylated through a bifunctional protein glmU to produce a N-Acetyl glucosamine 1-phosphate. N-Acetyl glucosamine 1-phosphate enters the nucleotide sugar synthesis by reacting with UTP and hydrogen ion through a bifunctional protein glmU releasing pyrophosphate and a Uridine diphosphate-N-acetylglucosamine.This compound can either be isomerized into a UDP-N-acetyl-D-mannosamine or undergo a reaction with phosphoenolpyruvic acid through UDP-N-acetylglucosamine 1-carboxyvinyltransferase releasing a phosphate and a UDP-N-Acetyl-alpha-D-glucosamine-enolpyruvate. UDP-N-acetyl-D-mannosamine undergoes a NAD dependent dehydrogenation through a UDP-N-acetyl-D-mannosamine dehydrogenase, releasing NADH, a hydrogen ion and a UDP-N-Acetyl-alpha-D-mannosaminuronate, This compound is then used in the production of enterobacterial common antigens. UDP-N-Acetyl-alpha-D-glucosamine-enolpyruvate is reduced through a NADPH dependent UDP-N-acetylenolpyruvoylglucosamine reductase, releasing a NADP and a UDP-N-acetyl-alpha-D-muramate. This compound is involved in the D-glutamine and D-glutamate metabolism.